Cardiolipin Biosynthesis CL(i-15:0/17:0/a-21:0/a-25:0) (SMP0237721, PW239467)

Organism: Homo sapiens
Category: Metabolite Pathway / Metabolic

Reactions among these elements:
1. Dihydroxyacetone phosphate + NADH => Glycerol 3-phosphate + NAD; enzyme: Glycerol-3-phosphate dehydrogenase [NAD(+)], cytoplasmic (GPD1)
2. Isopentadecanoyl-CoA + Glycerol 3-phosphate => Coenzyme A + LysoPA(i-15:0/0:0); enzyme: Glycerol-3-phosphate acyltransferase

Proteins:
Glycerol-3-phosphate dehydrogenase [NAD(+)], cytoplasmic (GPD1, P21695); 1-Acyl-sn-glycerol-3-phosphate acyltransferase epsilon (AGPAT5, Q9NUQ2); Phosphatidate cytidylyltransferase 2 (CDS2, O95674); CDP-diacylglycerol--glycerol-3-phosphate 3-phosphatidyltransferase, mitochondrial (PGS1, Q32NB8); Phosphatidylglycerophosphatase and protein-tyrosine phosphatase 1 (PTPMT1, Q8WUK0); Cardiolipin synthase (CRLS1, Q9UJA2); Glycerol-3-phosphate acyltransferase

Genes in the diagram:
GPAM

Metabolites:
CDP-DG(a-21:0/a-25:0); Coenzyme A; Cytidine monophosphate; Cytidine triphosphate; Dihydroxyacetone phosphate; Glycerol 3-phosphate; Heptadecanoyl-CoA; Hydrogen Ion; Isopentadecanoyl-CoA; LysoPA(i-15:0/0:0); NAD; NADH; PG(16:0/16:0); Phosphate; Pyrophosphate; Water

Description:
Cardiolipin (CL) is an important component of the inner mitochondrial membrane where it constitutes about 20% of the total lipid composition. It is essential for the optimal function of numerous enzymes that are involved in mitochondrial energy metabolism (Wikipedia). Cardiolipin biosynthesis occurs mainly in the mitochondria, but there also exists an alternative synthesis route for CDP-diacylglycerol that takes place in the endoplasmic reticulum. This second route may supplement this pathway. All membrane-localized enzymes are coloured dark green in the image. First, dihydroxyacetone phosphate (or glycerone phosphate) from glycolysis is used by the cytosolic enzyme glycerol-3-phosphate dehydrogenase [NAD(+)] to synthesize sn-glycerol 3-phosphate. Second, the mitochondrial outer membrane enzyme glycerol-3-phosphate acyltransferase esterifies an acyl-group to the sn-1 position of sn-glycerol 3-phosphate to form 1-acyl-sn-glycerol 3-phosphate (lysophosphatidic acid or LPA). Third, the enzyme 1-acyl-sn-glycerol-3-phosphate acyltransferase converts LPA into phosphatidic acid (PA or 1,2-diacyl-sn-glycerol 3-phosphate) by esterifying an acyl-group to the sn-2 position of the glycerol backbone. PA is then transferred to the inner mitochondrial membrane to continue cardiolipin synthesis. Fourth, magnesium-dependent phosphatidate cytidylyltransferase catalyzes the conversion of PA into CDP-diacylglycerol. Fifth, CDP-diacylglycerol--glycerol-3-phosphate 3-phosphatidyltransferase synthesizes phosphatidylglycerophosphate (PGP). Sixth, phosphatidylglycerophosphatase and protein-tyrosine phosphatase dephosphorylates PGP to form phosphatidylglycerol (PG). Last, cardiolipin synthase catalyzes the synthesis of cardiolipin by transferring a phosphatidyl group from a second CDP-diacylglycerol to PG. It requires a divalent metal cation cofactor.

References:
PMID 16678169, PMID 21173190, PMID 22409430, PMID 16460752, PMID 24549054, PMID 7772607, PMID 14702039, PMID 17974005